Path2Models BMID000000140912: Biosynthesis of unsaturated fatty acids
Organism: Dictyoglomus thermophilum (strain ATCC 35947 / DSM 3960 / H-6-12)
5 reactions and 5 genes.
The model assigns no subsystems; reactions are grouped by the KEGG pathway of their KEGG reaction, so a group may be only a fragment of its pathway. Arrows are two-way because the pipeline did not curate directions.

1. R07765 (MNXR1839_i), EC 1.3.1.93
   H(+) + NADH(2-) + (2E)-Octadecenoyl-[acp] <-> Octadecanoyl-[acyl-carrier protein] + NAD(+)  (intracellular)
   Genes: DICTH_0279
   KEGG R07765

2. R07764 (MNXR148_i), EC 4.2.1.134
   H2O + (2E)-Octadecenoyl-[acp] <-> 3-Hydroxyoctadecanoyl-[acp]  (intracellular)
   Genes: DICTH_0663
   KEGG R07764

3. R07763 (MNXR192_i), EC 1.1.1.100
   H(+) + 3-Oxostearoyl-[acp] + NADPH <-> 3-Hydroxyoctadecanoyl-[acp] + NADP(+)  (intracellular)
   Genes: DICTH_0308 or DICTH_0794
   KEGG R07763

4. R07759 (MNXR60504_i), EC 1.1.1.-, 1.1.1.211, 1.1.1.330
   H(+) + 3-oxooctadecanoyl-CoA(4-) + NADPH <-> 3-hydroxyoctadecanoyl-CoA(4-) + NADP(+)  (intracellular)
   Genes: DICTH_0308 or DICTH_0794
   KEGG R07759

5. R07762 (MNXR36453_i), EC 2.3.1.179, 2.3.1.199, 2.3.1.41
   CO(2) + 3-Oxostearoyl-[acp] + holo-[acyl-carrier protein] <-> carboxyacetyl-[acyl-carrier protein] + palmitoyl-[acyl-carrier protein]  (intracellular)
   Genes: DICTH_0796
   KEGG R07762

Genes: DICTH_0279, DICTH_0663, DICTH_0796, DICTH_0308, DICTH_0794